07_14_2015_model (marichards/methanococcus): Pyrimidine Conversions
Organism: an organism or community that the file does not name
8 reactions and 5 genes.

1. P1,P4-Bis(5'-nucleosyl)-tetraphosphate nucleotidohydrolase (rxn00714_c0), EC 3.6.1.17
   H2O + UppppU => UMP + UTP  (cytosol)
   Genes: mmp0331

2. UTP:ammonia ligase(ADP-forming) (rxn00410_c0), EC 6.3.4.2
   ATP + NH3 + UTP <=> 2 H + Phosphate + ADP + CTP  (cytosol)
   Genes: mmp0893

3. UTP:ammonia ligase(ADP-forming) (rxn00412_c0), EC 6.3.4.2
   H2O + ATP + L-Glutamine + UTP => 2 H + Phosphate + ADP + CTP + L-Glutamate  (cytosol)
   Genes: mmp0893

4. ATP:CMP phosphotransferase (rxn01219_c0), EC 2.7.4.14
   ATP + dCMP <=> ADP + dCDP  (cytosol)
   Genes: mmp0626

5. ATP:dTMP phosphotransferase (rxn01513_c0), EC 2.7.4.12, 2.7.4.9
   ATP + dTMP <=> ADP + dTDP  (cytosol)
   Genes: mmp1034

6. ATP:CMP phosphotransferase (rxn00364_c0), EC 2.7.4.14
   ATP + CMP <=> ADP + CDP  (cytosol)
   Genes: mmp0626

7. 5-Methylcytosine aminohydrolase (rxn01025_c0), EC 3.5.4.1
   H + H2O + 5-Methylcytosine => NH3 + Thymine  (cytosol)
   Genes: mmp0869

8. ITP:cytidine 5'-phosphotransferase (rxn00707_c0), EC 2.7.1.48
   ITP + Cytidine <=> CMP + IDP  (cytosol)
   Genes: mmp0626

Genes: mmp0331, mmp0626, mmp0893, mmp1034, mmp0869